# Metabolic pathways - Streptomyces coeruleorubidus (part 10 of 10)
KEGG pathway scoe01100
Organism: Streptomyces coeruleorubidus (Prokaryotes > Bacteria > Actinomycetota > Streptomyces)
Genes are placed on KEGG's reference pathway by orthology. The organism may not use every step.

## Further reactions
  Nicotinamide-beta-riboside <=> Nicotinamide D-ribonucleotide. Nicotinamide D-ribonucleotide + H2O <=> Nicotinamide-beta-riboside + Orthophosphate (R02323, EC 3.1.3.5). Catalysed by 5'-nucleotidase: CP976_02495, CP976_20585; 5'-nucleotidase: CP976_16565.
  Nicotinamide D-ribonucleotide <=> NAD+. ATP + Nicotinamide D-ribonucleotide <=> Diphosphate + NAD+ (R00137, EC 2.7.7.18). Catalysed by nicotinate-nucleotide adenylyltransferase: CP976_15055.
  Nicotinamide D-ribonucleotide <=> Nicotinate D-ribonucleotide. Nicotinamide D-ribonucleotide + H2O <=> Nicotinate D-ribonucleotide + Ammonia (R02322, EC 3.5.1.42). Catalysed by nicotinamide-nucleotide amidase: CP976_31600.
  L-Rhamnose <=> L-Rhamnulose (R02437, EC 5.3.1.14). Catalysed by L-rhamnose isomerase / sugar isomerase: rhaI (CP976_38820).
  L-Rhamnulose <=> L-Rhamnulose 1-phosphate. ATP + L-Rhamnulose <=> ADP + L-Rhamnulose 1-phosphate (R03014, EC 2.7.1.5). Catalysed by rhamnulokinase: CP976_38810.
  Deoxycytidine <=> Deoxyuridine. Deoxycytidine + H2O <=> Deoxyuridine + Ammonia (R02485, EC 3.5.4.5). Catalysed by cytidine deaminase: CP976_27145.
  Deoxyuridine <=> dUMP. ATP + Deoxyuridine <=> ADP + dUMP (R02099, EC 2.7.1.21). Catalysed by thymidine kinase: CP976_32070.
  Deoxyuridine <=> dUMP. dUMP + H2O <=> Deoxyuridine + Orthophosphate (R02102, EC 3.1.3.5). Catalysed by 5'-nucleotidase: CP976_02495, CP976_20585; 5'-nucleotidase: CP976_16565.
  Deoxyuridine <=> Uracil. Deoxyuridine + Orthophosphate <=> Uracil + 2-Deoxy-D-ribose 1-phosphate (R02484, EC 2.4.2.4, 2.4.2.1). Catalysed by thymidine phosphorylase: CP976_27150; purine-nucleoside phosphorylase: CP976_27290; purine-nucleoside phosphorylase: deoD.
  beta-D-Fructose 6-phosphate <=> alpha-D-Glucose 6-phosphate. alpha-D-Glucose 6-phosphate <=> beta-D-Fructose 6-phosphate (R02740, EC 5.3.1.9). Catalysed by glucose-6-phosphate isomerase: CP976_11145, CP976_36455; glucose/mannose-6-phosphate isomerase: CP976_38420.
  2-Deoxy-D-ribose 5-phosphate <=> D-Glyceraldehyde 3-phosphate. 2-Deoxy-D-ribose 5-phosphate <=> D-Glyceraldehyde 3-phosphate + Acetaldehyde (R01066, EC 4.1.2.4). Catalysed by deoxyribose-phosphate aldolase: deoC (CP976_27270).
  2-Deoxy-D-ribose 5-phosphate <=> Deoxyribose. 2-Deoxy-D-ribose 5-phosphate + ADP <=> Deoxyribose + ATP (R02750, EC 2.7.1.15). Catalysed by ribokinase: CP976_15980.
  3-Oxoacyl-[acyl-carrier protein] <=> (3R)-3-Hydroxyacyl-[acyl-carrier protein]. (3R)-3-Hydroxyacyl-[acyl-carrier protein] + NADP+ <=> 3-Oxoacyl-[acyl-carrier protein] + NADPH + H+ (R02767, EC 1.1.1.100). Catalysed by 3-oxoacyl-[acyl-carrier protein] reductase: CP976_02445, CP976_04415, CP976_06910, CP976_07630, fabG, CP976_10425, CP976_25140, CP976_31620, CP976_34865.
  UDP-N-acetylmuramoyl-L-alanine <=> UDP-N-acetylmuramoyl-L-alanyl-D-glutamate. ATP + UDP-N-acetylmuramoyl-L-alanine + D-Glutamate <=> ADP + Orthophosphate + UDP-N-acetylmuramoyl-L-alanyl-D-glutamate (R02783, EC 6.3.2.9). Catalysed by UDP-N-acetylmuramoylalanine--D-glutamate ligase: CP976_12075.
  UDP-N-acetylmuramoyl-L-alanyl-gamma-D-glutamyl-L-lysine <=> UDPMurNAc(oyl-L-Ala-D-gamma-Glu-L-Lys-D-Ala-D-Ala). ATP + UDP-N-acetylmuramoyl-L-alanyl-gamma-D-glutamyl-L-lysine + D-Alanyl-D-alanine <=> ADP + Orthophosphate + UDPMurNAc(oyl-L-Ala-D-gamma-Glu-L-Lys-D-Ala-D-Ala) (R04573, EC 6.3.2.10). Catalysed by UDP-N-acetylmuramoyl-tripeptide--D-alanyl-D-alanine ligase: CP976_12085.
  UDPMurNAc(oyl-L-Ala-D-gamma-Glu-L-Lys-D-Ala-D-Ala) <=> MurAc(oyl-L-Ala-D-gamma-Glu-L-Lys-D-Ala-D-Ala)-diphospho-undecaprenol. UDPMurNAc(oyl-L-Ala-D-gamma-Glu-L-Lys-D-Ala-D-Ala) + di-trans,poly-cis-Undecaprenyl phosphate <=> UMP + MurAc(oyl-L-Ala-D-gamma-Glu-L-Lys-D-Ala-D-Ala)-diphospho-undecaprenol (R05629, EC 2.7.8.13). Catalysed by phospho-N-acetylmuramoyl-pentapeptide-transferase: CP976_12080.
  MurAc(oyl-L-Ala-D-gamma-Glu-L-Lys-D-Ala-D-Ala)-diphospho-undecaprenol <=> Undecaprenyl-diphospho-N-acetylmuramoyl-(N-acetylglucosamine)-L-alanyl-gamma-D-glutamyl-L-lysyl-D-alanyl-D-alanine. MurAc(oyl-L-Ala-D-gamma-Glu-L-Lys-D-Ala-D-Ala)-diphospho-undecaprenol + UDP-N-acetyl-alpha-D-glucosamine <=> Undecaprenyl-diphospho-N-acetylmuramoyl-(N-acetylglucosamine)-L-alanyl-gamma-D-glutamyl-L-lysyl-D-alanyl-D-alanine + UDP (R05662, EC 2.4.1.227). Catalysed by UDP-N-acetylglucosamine--N-acetylmuramyl-(pentapeptide) pyrophosphoryl-undecaprenol N-acetylglucosamine transferase: murG.
  Undecaprenyl-diphospho-N-acetylmuramoyl-(N-acetylglucosamine)-L-alanyl-gamma-D-glutamyl-L-lysyl-D-alanyl-D-alanine <=> Undecaprenyl-diphospho-N-acetylmuramoyl-(N-acetylglucosamine)-L-alanyl-D-isoglutaminyl-L-lysyl-D-alanyl-D-alanine. ATP + Undecaprenyl-diphospho-N-acetylmuramoyl-(N-acetylglucosamine)-L-alanyl-gamma-D-glutamyl-L-lysyl-D-alanyl-D-alanine + Ammonia <=> ADP + Orthophosphate + Undecaprenyl-diphospho-N-acetylmuramoyl-(N-acetylglucosamine)-L-alanyl-D-isoglutaminyl-L-lysyl-D-alanyl-D-alanine (R05030, EC 6.3.5.13). Catalysed by lipid II isoglutaminyl synthase (glutamine-hydrolysing): CP976_06440; lipid II isoglutaminyl synthase (glutamine-hydrolysing): CP976_06435.
  XTP <=> Xanthosine 5'-phosphate. XTP + H2O <=> Xanthosine 5'-phosphate + Diphosphate (R02720, EC 3.6.1.66). Catalysed by XTP/dITP diphosphohydrolase: rdgB.
  5-Hydroxyindoleacetaldehyde <=> Serotonin. Serotonin + H2O + Oxygen <=> 5-Hydroxyindoleacetaldehyde + Ammonia + Hydrogen peroxide (R02908, EC 1.4.3.4). Catalysed by monoamine oxidase: CP976_23000.
  Pantetheine <=> Pantetheine 4'-phosphate. ATP + Pantetheine <=> ADP + Pantetheine 4'-phosphate (R02971, EC 2.7.1.33). Catalysed by type I pantothenate kinase: CP976_26240; type III pantothenate kinase: CP976_24490.
  UDP-N-acetylmuramoyl-L-alanine <=> UDP-N-acetylmuramate. ATP + UDP-N-acetylmuramate + L-Alanine <=> ADP + Orthophosphate + UDP-N-acetylmuramoyl-L-alanine (R03193, EC 6.3.2.8). Catalysed by UDP-N-acetylmuramate--alanine ligase: CP976_33445.
  O-Acetyl-L-homoserine <=> L-Cystathionine. O-Acetyl-L-homoserine + L-Cysteine <=> L-Cystathionine + Acetate (R03217, EC 2.5.1.48). Catalysed by cystathionine gamma-synthase: CP976_27445.
  4-Trimethylammoniobutanal <=> 4-Trimethylammoniobutanoate. 4-Trimethylammoniobutanal + NAD+ + H2O <=> 4-Trimethylammoniobutanoate + NADH + H+ (R03283, EC 1.2.1.3). Catalysed by aldehyde dehydrogenase (NAD+): CP976_03010, CP976_09670, CP976_13565, CP976_24255, CP976_27265.
  2-Carboxy-2,5-dihydro-5-oxofuran-2-acetate <=> 3-Carboxy-cis,cis-muconate (R03307, EC 5.5.1.2). Catalysed by 3-carboxy-cis,cis-muconate cycloisomerase: pcaB (CP976_36790).
  3-Carboxy-cis,cis-muconate <=> 3,4-Dihydroxybenzoate. 3,4-Dihydroxybenzoate + Oxygen <=> 3-Carboxy-cis,cis-muconate (R01631, EC 1.13.11.3). Catalysed by protocatechuate 3,4-dioxygenase, alpha subunit: pcaG (CP976_36795); protocatechuate 3,4-dioxygenase, beta subunit: pcaH (CP976_36800).
  L-Hydroxylysine <=> 5-Phosphooxy-L-lysine. GTP + L-Hydroxylysine <=> GDP + 5-Phosphooxy-L-lysine (R03378, EC 2.7.1.81). Catalysed by hydroxylysine kinase: CP976_06705.
  2-Carboxy-2,5-dihydro-5-oxofuran-2-acetate <=> 2-Oxo-2,3-dihydrofuran-5-acetate. 2-Carboxy-2,5-dihydro-5-oxofuran-2-acetate <=> 2-Oxo-2,3-dihydrofuran-5-acetate + CO2 (R03470, EC 4.1.1.44). Catalysed by 4-carboxymuconolactone decarboxylase: CP976_32435, CP976_34930; 3-oxoadipate enol-lactonase / 4-carboxymuconolactone decarboxylase: pcaC, pcaD.
  2',3'-Cyclic AMP <=> 3'-AMP. 2',3'-Cyclic AMP + H2O <=> 3'-AMP (R03537, EC 3.1.4.16). Catalysed by 2',3'-cyclic-nucleotide 2'-phosphodiesterase / 3'-nucleotidase: CP976_11635.
  3'-AMP <=> Adenosine. 3'-AMP + H2O <=> Adenosine + Orthophosphate (R01562, EC 3.1.3.6). Catalysed by 2',3'-cyclic-nucleotide 2'-phosphodiesterase / 3'-nucleotidase: CP976_11635.
  2',3'-Cyclic UMP <=> 3'-UMP. 2',3'-Cyclic UMP + H2O <=> 3'-UMP (R03538, EC 3.1.4.16). Catalysed by 2',3'-cyclic-nucleotide 2'-phosphodiesterase / 3'-nucleotidase: CP976_11635.
  3'-UMP <=> Uridine. 3'-UMP + H2O <=> Uridine + Orthophosphate (R01877, EC 3.1.3.6). Catalysed by 2',3'-cyclic-nucleotide 2'-phosphodiesterase / 3'-nucleotidase: CP976_11635.
  Carbamate <=> Carbamoyl phosphate. ATP + Carbamate <=> ADP + Carbamoyl phosphate (R01395, EC 6.3.5.5). Catalysed by carbamoyl-phosphate synthase large subunit: CP976_08355; carbamoyl-phosphate synthase small subunit: CP976_08360.
  D-Allose 6-phosphate <=> D-Allulose 6-phosphate (R09030, EC 5.3.1.6). Catalysed by ribose 5-phosphate isomerase B: CP976_06515, CP976_15295.
  L-Selenocysteine <=> L-Alanine + Hydrogen selenide. L-Selenocysteine + Reduced acceptor <=> Hydrogen selenide + L-Alanine + Acceptor (R03599, EC 4.4.1.16). Catalysed by cysteine desulfurase / selenocysteine lyase: CP976_11005, CP976_32765.
  5,6-Dihydroxyindole <=> Indole-5,6-quinone. 2 5,6-Dihydroxyindole + Oxygen <=> 2 Indole-5,6-quinone + 2 H2O (R04884, EC 1.14.18.1). Catalysed by tyrosinase: CP976_15760, CP976_40205.
  2-Dehydro-3-deoxy-L-fuconate <=> L-Fuconate. L-Fuconate <=> 2-Dehydro-3-deoxy-L-fuconate + H2O (R03688, EC 4.2.1.68). Catalysed by L-fuconate dehydratase: CP976_37920.
  Aminoacetone <=> Methylglyoxal. Aminoacetone + H2O + Oxygen <=> Methylglyoxal + Ammonia + Hydrogen peroxide (R02529, EC 1.4.3.4). Catalysed by monoamine oxidase: CP976_23000.
  Phylloquinone <=> Phylloquinol. Phylloquinone + NADH + H+ <=> Phylloquinol + NAD+ (R03816, EC 1.6.5.2). Catalysed by NAD(P)H dehydrogenase (quinone): CP976_32455; NAD(P)H dehydrogenase (quinone): CP976_25720.
  Glutaminyl-tRNA <=> L-Glutamyl-tRNA(Gln). Glutaminyl-tRNA + L-Glutamate + Orthophosphate + ADP <=> L-Glutamyl-tRNA(Gln) + L-Glutamine + ATP + H2O (R03905, EC 6.3.5.7). Catalysed by aspartyl-tRNA(Asn)/glutamyl-tRNA(Gln) amidotransferase subunit A: CP976_16465, gatA (CP976_30330); aspartyl-tRNA(Asn)/glutamyl-tRNA(Gln) amidotransferase subunit B: gatB (CP976_30340); aspartyl-tRNA(Asn)/glutamyl-tRNA(Gln) amidotransferase subunit C: CP976_30325.
  2',3'-Cyclic CMP <=> 3'-CMP. 2',3'-Cyclic CMP + H2O <=> 3'-CMP (R03929, EC 3.1.4.16). Catalysed by 2',3'-cyclic-nucleotide 2'-phosphodiesterase / 3'-nucleotidase: CP976_11635.
  3'-CMP <=> Cytidine. 3'-CMP + H2O <=> Cytidine + Orthophosphate (R02370, EC 3.1.3.6). Catalysed by 2',3'-cyclic-nucleotide 2'-phosphodiesterase / 3'-nucleotidase: CP976_11635.
  3-Hydroxyisovaleryl-CoA <=> 3-Methylcrotonyl-CoA. 3-Hydroxyisovaleryl-CoA <=> 3-Methylcrotonyl-CoA + H2O (R04137, EC 4.2.1.17). Catalysed by enoyl-CoA hydratase: CP976_30100; 3-hydroxyacyl-CoA dehydrogenase / enoyl-CoA hydratase / 3-hydroxybutyryl-CoA epimerase: CP976_36955.
  Globoside <=> alpha-D-Galactosyl-(1->4)-beta-D-galactosyl-(1->4)-beta-D-glucosyl-(1<->1)-ceramide. alpha-D-Galactosyl-(1->4)-beta-D-galactosyl-(1->4)-beta-D-glucosyl-(1<->1)-ceramide + N-Acetyl-D-galactosamine <=> Globoside + H2O (R04184, EC 3.2.1.52). Catalysed by hexosaminidase: CP976_16230, CP976_17190, CP976_26980.
  alpha-D-Galactosyl-(1->4)-beta-D-galactosyl-(1->4)-beta-D-glucosyl-(1<->1)-ceramide <=> Lactosylceramide. alpha-D-Galactosyl-(1->4)-beta-D-galactosyl-(1->4)-beta-D-glucosyl-(1<->1)-ceramide + H2O <=> D-Galactose + Lactosylceramide (R03618, EC 3.2.1.22). Catalysed by alpha-galactosidase: CP976_00460, CP976_00700, CP976_00715, CP976_04765, CP976_16325, CP976_37165.
  (2S,3S)-3-Hydroxy-2-methylbutanoyl-CoA <=> 2-Methylacetoacetyl-CoA. (2S,3S)-3-Hydroxy-2-methylbutanoyl-CoA + NAD+ <=> 2-Methylacetoacetyl-CoA + NADH + H+ (R04203, EC 1.1.1.35). Catalysed by 3-hydroxyacyl-CoA dehydrogenase / enoyl-CoA hydratase / 3-hydroxybutyryl-CoA epimerase: CP976_36955.
  (2S,3S)-3-Hydroxy-2-methylbutanoyl-CoA <=> 2-Methylbut-2-enoyl-CoA. (2S,3S)-3-Hydroxy-2-methylbutanoyl-CoA <=> 2-Methylbut-2-enoyl-CoA + H2O (R04204, EC 4.2.1.17). Catalysed by enoyl-CoA hydratase: CP976_30100; 3-hydroxyacyl-CoA dehydrogenase / enoyl-CoA hydratase / 3-hydroxybutyryl-CoA epimerase: CP976_36955.
  2-Methylbut-2-enoyl-CoA <=> (S)-2-Methylbutanoyl-CoA. (S)-2-Methylbutanoyl-CoA + Acceptor <=> 2-Methylbut-2-enoyl-CoA + Reduced acceptor (R03172, EC 1.3.8.1, 1.3.8.5, 1.3.8.7). Catalysed by butyryl-CoA dehydrogenase: CP976_09640; acyl-CoA dehydrogenase: CP976_03030, CP976_03780, CP976_09570; short-chain 2-methylacyl-CoA dehydrogenase: CP976_16195.
  4-Hydroxyphenylethanol <=> 4-Hydroxyphenylacetaldehyde. 4-Hydroxyphenylethanol + NAD+ <=> 4-Hydroxyphenylacetaldehyde + NADH + H+ (R04304, EC 1.1.1.90). Catalysed by aryl-alcohol dehydrogenase: CP976_38990.
  O-1-Alk-1-enyl-2-acyl-sn-glycero-3-phosphoethanolamine <=> 1-Alkenyl-2-acylglycerol. O-1-Alk-1-enyl-2-acyl-sn-glycero-3-phosphoethanolamine + H2O <=> 1-Alkenyl-2-acylglycerol + Ethanolamine phosphate (R07381, EC 3.1.4.3). Catalysed by phospholipase C: CP976_36735.
  N-Acetyl-D-galactosaminyl-(N-acetylneuraminyl)-D-galactosyl-D-glucosylceramide <=> GM3. N-Acetyl-D-galactosaminyl-(N-acetylneuraminyl)-D-galactosyl-D-glucosylceramide + H2O <=> GM3 + N-Acetyl-D-galactosamine (R04586, EC 3.2.1.52). Catalysed by hexosaminidase: CP976_16230, CP976_17190, CP976_26980.
  GM3 <=> Lactosylceramide. Lactosylceramide + N-Acetylneuraminate <=> GM3 + H2O (R03491, EC 3.2.1.18). Catalysed by sialidase-1: CP976_13000, CP976_36110.
  3-(3-Hydroxyphenyl)propanoic acid <=> 3-(2,3-Dihydroxyphenyl)propanoate. 3-(3-Hydroxyphenyl)propanoic acid + Oxygen + NADH + H+ <=> 3-(2,3-Dihydroxyphenyl)propanoate + H2O + NAD+ (R06786, EC 1.14.13.127). Catalysed by 3-(3-hydroxy-phenyl)propionate hydroxylase: CP976_05850, CP976_26820.
  Phenylpropanoate <=> cis-3-(Carboxy-ethyl)-3,5-cyclo-hexadiene-1,2-diol. Phenylpropanoate + Oxygen + NADH + H+ <=> cis-3-(Carboxy-ethyl)-3,5-cyclo-hexadiene-1,2-diol + NAD+ (R06782, EC 1.14.12.19). Catalysed by 3-phenylpropionate/trans-cinnamate dioxygenase ferredoxin reductase component: CP976_12185, CP976_14385, CP976_35700; 3-phenylpropionate/trans-cinnamate dioxygenase ferredoxin component: CP976_02400, CP976_11015.
  5-Hydroxyindoleacetaldehyde <=> 5-Hydroxyindoleacetate. 5-Hydroxyindoleacetaldehyde + NAD+ + H2O <=> 5-Hydroxyindoleacetate + H+ + NADH (R04903, EC 1.2.1.3). Catalysed by aldehyde dehydrogenase (NAD+): CP976_03010, CP976_09670, CP976_13565, CP976_24255, CP976_27265.
  5-Hydroxykynurenamine <=> 4,6-Dihydroxyquinoline. 5-Hydroxykynurenamine + H2O + Oxygen <=> 4,6-Dihydroxyquinoline + Ammonia + Hydrogen peroxide + H2O (R04908, EC 1.4.3.4). Catalysed by monoamine oxidase: CP976_23000.
  Se-Methyl-L-selenocysteine <=> Methaneselenol. Se-Methyl-L-selenocysteine + H2O <=> Pyruvate + Ammonia + Methaneselenol (R09366, EC 4.4.1.1). Catalysed by cystathionine gamma-lyase: CP976_21810.
  L-Selenocysteine <=> L-Selenocystathionine. O-Phosphorylhomoserine + L-Selenocysteine <=> L-Selenocystathionine + Orthophosphate (R04944, EC 2.5.1.48). Catalysed by cystathionine gamma-synthase: CP976_27445.
  L-Selenocystathionine <=> Selenohomocysteine. L-Selenocystathionine + H2O <=> Selenohomocysteine + Ammonia + Pyruvate (R04941, EC 4.4.1.13). Catalysed by cysteine-S-conjugate beta-lyase: CP976_39475.
  Selenohomocysteine <=> L-Selenomethionine. Selenohomocysteine + 5-Methyltetrahydropteroyltri-L-glutamate <=> L-Selenomethionine + Tetrahydropteroyltri-L-glutamate (R09365, EC 2.1.1.13). Catalysed by 5-methyltetrahydrofolate--homocysteine methyltransferase: metH.
  L-Selenomethionine <=> Methaneselenol. L-Selenomethionine + H2O <=> Methaneselenol + Ammonia + 2-Oxobutanoate (R04770, EC 4.4.1.1, 4.4.1.11). Catalysed by cystathionine gamma-lyase: CP976_21810; methionine-gamma-lyase: CP976_06895.
  L-Selenomethionine <=> Selenomethionyl-tRNA(Met). ATP + L-Selenomethionine + tRNA(Met) <=> AMP + Diphosphate + Selenomethionyl-tRNA(Met) (R04773, EC 6.1.1.10). Catalysed by methionyl-tRNA synthetase: CP976_16870, CP976_22500.
  L-Selenocysteine <=> L-Selenocystathionine. O-Succinyl-L-homoserine + L-Selenocysteine <=> L-Selenocystathionine + Succinate (R04946, EC 2.5.1.48). Catalysed by cystathionine gamma-synthase: CP976_27445.
  D-Urobilinogen <=> Bilirubin beta-diglucuronide. Bilirubin beta-diglucuronide + 2 H2O + 3 Reduced acceptor <=> D-Urobilinogen + 2 D-Glucuronate + 3 Acceptor (R04979, EC 3.2.1.31). Catalysed by beta-glucuronidase: CP976_02040, CP976_02825.
  GA2 <=> Lactosylceramide. GA2 + H2O <=> Lactosylceramide + N-Acetyl-D-galactosamine (R03492, EC 3.2.1.52). Catalysed by hexosaminidase: CP976_16230, CP976_17190, CP976_26980.
  2',3'-Cyclic GMP <=> Guanosine 3'-phosphate. 2',3'-Cyclic GMP + H2O <=> Guanosine 3'-phosphate (R05135, EC 3.1.4.16). Catalysed by 2',3'-cyclic-nucleotide 2'-phosphodiesterase / 3'-nucleotidase: CP976_11635.
  Guanosine 3'-phosphate <=> Guanosine. Guanosine 3'-phosphate + H2O <=> Guanosine + Orthophosphate (R02148, EC 3.1.3.6). Catalysed by 2',3'-cyclic-nucleotide 2'-phosphodiesterase / 3'-nucleotidase: CP976_11635.
  trans-3-Chloroacrylic acid <=> trans-3-Chloroallyl aldehyde. trans-3-Chloroallyl aldehyde + H2O <=> trans-3-Chloroacrylic acid + 2 H+ (R05237, EC 1.2.1.3). Catalysed by aldehyde dehydrogenase (NAD+): CP976_03010, CP976_09670, CP976_13565, CP976_24255, CP976_27265.
  trans-3-Chloroallyl aldehyde <=> trans-3-Chloro-2-propene-1-ol. trans-3-Chloro-2-propene-1-ol + NAD+ <=> trans-3-Chloroallyl aldehyde + NADH + H+ (R05233, EC 1.1.1.1). Catalysed by S-(hydroxymethyl)glutathione dehydrogenase / alcohol dehydrogenase: CP976_09665, CP976_13460; alcohol dehydrogenase, propanol-preferring: CP976_03905, CP976_15885.
  cis-3-Chloroacrylic acid <=> cis-3-Chloroallyl aldehyde. cis-3-Chloroallyl aldehyde + H2O <=> cis-3-Chloroacrylic acid + 2 H+ (R05238, EC 1.2.1.3). Catalysed by aldehyde dehydrogenase (NAD+): CP976_03010, CP976_09670, CP976_13565, CP976_24255, CP976_27265.
  cis-3-Chloroallyl aldehyde <=> cis-3-Chloro-2-propene-1-ol. cis-3-Chloro-2-propene-1-ol + NAD+ <=> cis-3-Chloroallyl aldehyde + NADH + H+ (R05234, EC 1.1.1.1). Catalysed by S-(hydroxymethyl)glutathione dehydrogenase / alcohol dehydrogenase: CP976_09665, CP976_13460; alcohol dehydrogenase, propanol-preferring: CP976_03905, CP976_15885.
  Chloroacetic acid <=> Chloroacetaldehyde. Chloroacetaldehyde + NAD+ + H2O <=> Chloroacetic acid + NADH + H+ (R05286, EC 1.2.1.3). Catalysed by aldehyde dehydrogenase (NAD+): CP976_03010, CP976_09670, CP976_13565, CP976_24255, CP976_27265.
  Chloroacetic acid <=> Glycolate. Chloroacetic acid + H2O <=> Glycolate + Hydrochloric acid (R05287, EC 3.8.1.2, 3.8.1.3). Catalysed by 2-haloacid dehalogenase: CP976_01175, CP976_38500, CP976_41915; haloacetate dehalogenase: CP976_00360.
  Adipate semialdehyde <=> Adipate. Adipate semialdehyde + NADP+ + H2O <=> Adipate + NADPH + H+ (R05099, EC 1.2.1.4). Catalysed by NADP-dependent aldehyde dehydrogenase: CP976_10630.
  2-Chloromaleylacetate <=> 2-Maleylacetate. 2-Chloromaleylacetate + NADH <=> 2-Maleylacetate + NAD+ + Cl- (R05355, EC 1.3.1.32). Catalysed by maleylacetate reductase: CP976_36305.
  4-Chlorophenol <=> 4-Chlorocatechol. 4-Chlorophenol + Oxygen + NADPH + H+ <=> 4-Chlorocatechol + NADP+ + H2O (R05441, EC 1.14.13.20). Catalysed by 2,4-dichlorophenol 6-monooxygenase: CP976_36295.
  Cobalt-precorrin 3 <=> Cobalt-precorrin 4. Cobalt-precorrin 3 + S-Adenosyl-L-methionine <=> Cobalt-precorrin 4 + S-Adenosyl-L-homocysteine (R05809, EC 2.1.1.131). Catalysed by precorrin-2 C20-methyltransferase / precorrin-3B C17-methyltransferase: CP976_34775; cobalt-precorrin 5A hydrolase / cobalt-factor III methyltransferase / precorrin-3B C17-methyltransferase: cobJ.
  L-Allothreonine <=> Glycine. L-Allothreonine <=> Glycine + Acetaldehyde (R06171, EC 4.1.2.48). Catalysed by threonine aldolase: CP976_05130.
  4-Fluorocatechol <=> 3-Fluoro-cis,cis-muconate. 4-Fluorocatechol + Oxygen <=> 3-Fluoro-cis,cis-muconate (R08115, EC 1.13.11.1). Catalysed by catechol 1,2-dioxygenase: CP976_00385.
  7,9,12-Decaketide intermediate 4 <=> 7,9,12-Decaketide intermediate 5. 7,9,12-Decaketide intermediate 4 + NADPH + H+ <=> 7,9,12-Decaketide intermediate 5 + NADP+ (R09264, EC 1.1.1.-). Catalysed by ketoreductase: CP976_32925.
  7,9,12-Decaketide intermediate 6 <=> 12-Deoxyaklanonic acid (R09326). Catalysed by cyclase: CP976_33000.
  1D-chiro-Inositol <=> 1-Keto-D-chiro-inositol. 1D-chiro-Inositol + NAD+ <=> 1-Keto-D-chiro-inositol + NADH + H+ (R09951, EC 1.1.1.369). Catalysed by myo-inositol 2-dehydrogenase / D-chiro-inositol 1-dehydrogenase: CP976_34900, CP976_37470, CP976_37480, CP976_39670.
  Linamarin <=> Acetone cyanohydrin. Linamarin + H2O <=> Acetone cyanohydrin + beta-D-Glucose (R10040, EC 3.2.1.21). Catalysed by beta-glucosidase: CP976_13975, CP976_31270, CP976_33480, CP976_37780; beta-glucosidase: CP976_00525, CP976_03685, CP976_14760, CP976_16320, CP976_41380.
  Propan-2-ol <=> Acetone. Propan-2-ol + NAD+ <=> Acetone + NADH + H+ (R10703, EC 1.1.1.-). Catalysed by alcohol dehydrogenase: CP976_24950.
  (S)-2-Aminobutanoate <=> 2-Oxobutanoate. (S)-2-Aminobutanoate + 2-Oxoglutarate <=> 2-Oxobutanoate + L-Glutamate (R10991, EC 2.6.1.42). Catalysed by branched-chain amino acid aminotransferase: CP976_08730, CP976_30495.
  (S)-2-Aminobutanoate <=> gamma-L-Glutamyl-L-2-aminobutyrate. ATP + L-Glutamate + (S)-2-Aminobutanoate <=> ADP + Orthophosphate + gamma-L-Glutamyl-L-2-aminobutyrate (R10993, EC 6.3.2.2). Catalysed by glutamate---cysteine ligase: egtA.
  Bilirubin <=> Biliverdin. Bilirubin + Oxidised coenzyme F420-(gamma-Glu)n <=> Biliverdin + Reduced coenzyme F420-(gamma-Glu)n (R12481, EC 1.3.98.-). Catalysed by F420H(2)-dependent biliverdin reductase: CP976_20645, CP976_23490.
  Daidzin <=> Daidzein. Daidzin + H2O <=> Daidzein + beta-D-Glucose (R13051, EC 3.2.1.21). Catalysed by beta-glucosidase: CP976_13975, CP976_31270, CP976_33480, CP976_37780; beta-glucosidase: CP976_00525, CP976_03685, CP976_14760, CP976_16320, CP976_41380.
  Acyl-[acyl-carrier protein] + Malonyl-[acyl-carrier protein] <=> 3-Oxoacyl-[acyl-carrier protein] + CO2 + Acyl-carrier protein (R02768, EC 2.3.1.179). Catalysed by 3-oxoacyl-[acyl-carrier-protein] synthase II: fabF.

## Other genes on the map
  CP976_18305: acyl-CoA desaturase [K00507; EC 1.14.19.1]
  atpB (CP976_29495): ATP synthase F0 subunit A [K02108]
  CP976_29505: F0F1 ATP synthase subunit B [K02109]
  CP976_29500: F0F1 ATP synthase subunit C [K02110]
  CP976_29515: F0F1 ATP synthase subunit alpha [K02111; EC 7.1.2.2, 7.2.2.1]
  atpD (CP976_29525): F0F1 ATP synthase subunit beta [K02112; EC 7.1.2.2, 7.2.2.1]
  CP976_29510: F0F1 ATP synthase subunit delta [K02113]
  CP976_29530: F0F1 ATP synthase subunit epsilon [K02114]
  CP976_29520: F0F1 ATP synthase subunit gamma [K02115]
  ctaD (CP976_12450): cytochrome c oxidase subunit I [K02274; EC 7.1.1.9]
  ctaD (CP976_32525): cytochrome c oxidase subunit I [K02274; EC 7.1.1.9]
  ctaD (CP976_39370): cytochrome c oxidase subunit I [K02274; EC 7.1.1.9]
  coxB (CP976_12455): cytochrome c oxidase subunit II [K02275; EC 7.1.1.9]
  CP976_12430: heme-copper oxidase subunit III [K02276; EC 7.1.1.9]
  nagB (CP976_28820): glucosamine-6-phosphate deaminase [K02564; EC 3.5.99.6]
  CP976_12095: penicillin-binding protein 2 [K03587; EC 3.4.16.4]
  CP976_05800: oxidoreductase [K03885; EC 1.6.5.9]
  CP976_18065: NAD(P)/FAD-dependent oxidoreductase [K03885; EC 1.6.5.9]
  CP976_20855: NAD(P)/FAD-dependent oxidoreductase [K03885; EC 1.6.5.9]
  CP976_35425: dehydrogenase [K03885; EC 1.6.5.9]
  CP976_40445: NAD(P)/FAD-dependent oxidoreductase [K03885; EC 1.6.5.9]
  CP976_12425: cystathionine beta-lyase [K03889; EC 7.1.1.8]
  CP976_12420: Rieske (2Fe-2S) protein [K03890; EC 7.1.1.8]
  CP976_11735: cytochrome bc complex cytochrome b subunit [K03891; EC 7.1.1.8]
  CP976_12415: cytochrome bc complex cytochrome b subunit [K03891; EC 7.1.1.8]
  CP976_39145: cytochrome bc complex cytochrome b subunit [K03891; EC 7.1.1.8]
  CP976_10660: penicillin-binding protein 2 [K05364]
  CP976_22160: penicillin-binding protein 2 [K05364]
  CP976_29115: penicillin-binding protein 2 [K05364]
  CP976_27905: penicillin-binding protein [K05366; EC 2.4.99.28, 3.4.16.4]
  mrdA (CP976_15180): penicillin-binding protein 2 [K05515; EC 3.4.16.4]
  CP976_01530: D-alanyl-D-alanine carboxypeptidase [K07258; EC 3.4.16.4]
  CP976_04075: D-alanyl-D-alanine carboxypeptidase [K07258; EC 3.4.16.4]
  CP976_19075: D-alanyl-D-alanine carboxypeptidase [K07258; EC 3.4.16.4]
  CP976_22370: D-alanyl-D-alanine carboxypeptidase [K07258; EC 3.4.16.4]
  CP976_26905: DUF5136 domain-containing protein [K07258; EC 3.4.16.4]
  dacB (CP976_24355): D-alanyl-D-alanine carboxypeptidase/D-alanyl-D-alanine-endopeptidase [K07259; EC 3.4.16.4, 3.4.21.-]
  CP976_00045: aminotransferase class I/II-fold pyridoxal phosphate-dependent enzyme [K08969; EC 2.6.1.117]
  CP976_37645: L-lysine 6-monooxygenase [K10531; EC 1.14.13.195, 1.14.13.196]
  CP976_17400: hypothetical protein [K13687; EC 2.4.2.-]
  CP976_17420: hypothetical protein [K14340; EC 2.4.1.-]
  CP976_00080: acyl-CoA desaturase [K22769; EC 1.14.19.-]
  CP976_00075: ferredoxin reductase [K22770]
  CP976_41340: theronine dehydrogenase [K22969; EC 1.1.1.47]
  CP976_12445: cytochrome c oxidase subunit 4 [K27109; EC 7.1.1.9]

## Modules complete in this genome
  Valine/isoleucine biosynthesis, pyruvate => valine / 2-oxobutanoate => isoleucine (M00019)
  Serine biosynthesis, glycerate-3P => serine (M00020)
  GABA (gamma-Aminobutyrate) shunt (M00027)
  C10-C20 isoprenoid biosynthesis, bacteria (M00364)
  C10-C20 isoprenoid biosynthesis, archaea (M00365)
  Histidine biosynthesis, PRPP => histidine (M00026)
  Ornithine biosynthesis, glutamate => ornithine (M00028)
  Methionine degradation (M00035)
  De novo purine biosynthesis, PRPP + glutamine => IMP (M00048)
  Adenine ribonucleotide biosynthesis, IMP => ADP,ATP (M00049)
  Guanine ribonucleotide biosynthesis, IMP => GDP,GTP (M00050)
  Pyrimidine ribonucleotide biosynthesis, UMP => UDP/UTP,CDP/CTP (M00052)
  Ectoine biosynthesis, aspartate => ectoine (M00033)
  Deoxyribonucleotide biosynthesis, ADP/GDP/CDP/UDP => dATP/dGTP/dCTP/dUTP (M00053)
  beta-Oxidation, acyl-CoA synthesis (M00086)
  GABA biosynthesis, eukaryotes, putrescine => GABA (M00135)
  Cysteine biosynthesis, homocysteine + serine => cysteine (M00338)
  NADH:quinone oxidoreductase, prokaryotes (M00144)
  Succinate dehydrogenase, prokaryotes (M00149)
  Citrate cycle, first carbon oxidation, oxaloacetate => 2-oxoglutarate (M00010)
  Citrate cycle, second carbon oxidation, 2-oxoglutarate => oxaloacetate (M00011)
  Glycolysis, core module involving three-carbon compounds (M00002)
  Gluconeogenesis, oxaloacetate => fructose-6P (M00003)
  Pentose phosphate pathway (Pentose phosphate cycle) (M00004)
  PRPP biosynthesis, ribose-5P => PRPP (M00005)
  Pentose phosphate pathway, oxidative phase, glucose-6P => ribulose-5P (M00006)
  Glycolysis (Embden-Meyerhof pathway), glucose => pyruvate (M00001)
  NAD biosynthesis, aspartate => quinolinate => NAD (M00115)
  Pantothenate biosynthesis, valine/L-aspartate => pantothenate (M00119)
  Pentose phosphate pathway, non-oxidative phase, fructose-6P => ribose-5P (M00007)
  Citrate cycle (TCA cycle, Krebs cycle) (M00009)
  Proline biosynthesis, glutamate => proline (M00015)
  Lysine biosynthesis, succinyl-DAP pathway, aspartate => lysine (M00016)
  Threonine biosynthesis, aspartate => homoserine => threonine (M00018)
  Coenzyme A biosynthesis, pantothenate => CoA (M00120)
  Cobalamin biosynthesis, cobyrinate a,c-diamide => cobalamin (M00122)
  Biotin biosynthesis, pimeloyl-ACP/CoA => biotin (M00123)
  C5 isoprenoid biosynthesis, non-mevalonate pathway (M00096)
  Propanoyl-CoA metabolism, propanoyl-CoA => succinyl-CoA (M00741)
  Assimilatory sulfate reduction, sulfate => H2S (M00176)
  Type II polyketide backbone biosynthesis, acyl-CoA + malonyl-CoA => polyketide (M00778)
  Nogalavinone/aklavinone biosynthesis, deoxynogalonate/deoxyaklanonate => nogalavinone/aklavinone (M00781)
  Purine degradation, xanthine => urea (M00546)
  Cytochrome bc1 complex respiratory unit (M00151)
  Cytochrome c oxidase, prokaryotes (M00155)
  UDP-Glc biosynthesis, Glc => UDP-Glc (M00549)
  Betaine biosynthesis, choline => betaine (M00555)
  Glycine cleavage system (M00621)
  Galactose degradation, Leloir pathway, galactose => alpha-D-glucose-1P (M00632)
  UDP-Gal biosynthesis, Gal => UDP-Gal (M00554)
  Isoleucine biosynthesis, threonine => 2-oxobutanoate => isoleucine (M00570)
  F-type ATPase, prokaryotes and chloroplasts (M00157)
  Phosphate acetyltransferase-acetate kinase pathway, acetyl-CoA => acetate (M00579)
  Leucine biosynthesis, 2-oxoisovalerate => 2-oxoisocaproate (M00432)
  CAM (Crassulacean acid metabolism), dark (M00168)
  Pyruvate oxidation, pyruvate => acetyl-CoA (M00307)
  beta-Oxidation (M00087)
  Phosphatidylcholine (PC) biosynthesis, PE => PC (M00091)
  Phosphatidylethanolamine (PE) biosynthesis, PA => PS => PE (M00093)
  Arginine biosynthesis, ornithine => arginine (M00844)
  Siroheme biosynthesis, glutamyl-tRNA => siroheme (M00846)
  dTDP-L-Rha biosynthesis, Glc-1P => dTDP-L-Rha (M00793)
  Lipoic acid biosynthesis, plants and bacteria, octanoyl-ACP => dihydrolipoyl-E2/H (M00881)
  Pyrimidine deoxyribonucleotide biosynthesis, UDP => dTTP (M00938)
  Proline degradation, proline => glutamate (M00970)
  Proline metabolism (M00972)
  Heme biosynthesis, bacteria, glutamyl-tRNA => coproporphyrin III => heme (M00926)
  UDP-GlcNAc biosynthesis, prokaryotes, Fru-6P => UDP-GlcNAc (M00909)
  Adenine ribonucleotide degradation, AMP => Urate (M00958)
  Pyridoxal phosphate biosynthesis, R5P + glyceraldehyde-3P + glutamine => pyridoxal-P (M00916)
  Menaquinone biosynthesis, futalosine pathway (M00930)
  UDP-MurNAc biosynthesis, Fru-6P => UDP-MurNAc (M00995)
  Deferoxamine biosynthesis, lysine => deferoxamine E/B (M01053)
  Ornithine-ammonia cycle (M00978)
  GDP-Man biosynthesis, Fru-6P => GDP-Man (M01000)

## Related pathways
  Glycolysis / Gluconeogenesis; Citrate cycle (TCA cycle); Pentose phosphate pathway; Pentose and glucuronate interconversions; Fructose and mannose metabolism; Galactose metabolism; Ascorbate and aldarate metabolism; Fatty acid biosynthesis; Fatty acid degradation; Mycolic acid biosynthesis; Ubiquinone and other terpenoid-quinone biosynthesis; Oxidative phosphorylation; Arginine biosynthesis; Purine metabolism; Pyrimidine metabolism; Alanine, aspartate and glutamate metabolism; Tetracycline biosynthesis; Glycine, serine and threonine metabolism; Monobactam biosynthesis; Cysteine and methionine metabolism; Valine, leucine and isoleucine degradation; Valine, leucine and isoleucine biosynthesis; Lysine biosynthesis; Lysine degradation; Penicillin and cephalosporin biosynthesis; Arginine and proline metabolism; Carbapenem biosynthesis; Histidine metabolism; Tyrosine metabolism; Phenylalanine metabolism; Chlorocyclohexane and chlorobenzene degradation; Benzoate degradation; Fluorobenzoate degradation; Tryptophan metabolism; Phenylalanine, tyrosine and tryptophan biosynthesis; Novobiocin biosynthesis; Phenazine biosynthesis; beta-Alanine metabolism; Taurine and hypotaurine metabolism; Phosphonate and phosphinate metabolism; Selenocompound metabolism; Cyanoamino acid metabolism; D-Amino acid metabolism; Glutathione metabolism; Starch and sucrose metabolism; Other glycan degradation; Other types of O-glycan biosynthesis; Mannose type O-glycan biosynthesis; Amino sugar and nucleotide sugar metabolism; Streptomycin biosynthesis; Polyketide sugar unit biosynthesis; Acarbose and validamycin biosynthesis; Lipopolysaccharide biosynthesis; O-Antigen nucleotide sugar biosynthesis; O-Antigen repeat unit biosynthesis; Exopolysaccharide biosynthesis; Peptidoglycan biosynthesis; Teichoic acid biosynthesis; Glycerolipid metabolism; Inositol phosphate metabolism; Glycerophospholipid metabolism; Arabinogalactan biosynthesis - Mycobacterium; alpha-Linolenic acid metabolism; Sphingolipid metabolism; Pyruvate metabolism; Xylene degradation; Toluene degradation; Chloroalkane and chloroalkene degradation; Naphthalene degradation; Aminobenzoate degradation; Glyoxylate and dicarboxylate metabolism; Nitrotoluene degradation; Propanoate metabolism; Styrene degradation; Butanoate metabolism; C5-Branched dibasic acid metabolism; One carbon pool by folate; Methane metabolism; Carbon fixation by Calvin cycle; Other carbon fixation pathways; Thiamine metabolism; Riboflavin metabolism; Vitamin B6 metabolism; Nicotinate and nicotinamide metabolism; Pantothenate and CoA biosynthesis; Biotin metabolism; Lipoic acid metabolism; Folate biosynthesis; Atrazine degradation; Porphyrin metabolism; Terpenoid backbone biosynthesis; Carotenoid biosynthesis; Pinene, camphor and geraniol degradation; Sesquiterpenoid and triterpenoid biosynthesis; Nitrogen metabolism; Sulfur metabolism; Caprolactam degradation; Degradation of flavonoids; Steroid degradation; Biosynthesis of various antibiotics; Biosynthesis of various plant secondary metabolites; Biosynthesis of unsaturated fatty acids; Biosynthesis of vancomycin group antibiotics; Biosynthesis of type II polyketide backbone; Biosynthesis of type II polyketide products; Biosynthesis of enediyne antibiotics
